Phycisphaera-mikurensis (paromita98/RECONSTRUCTION-OF-GENOME-SCALE-METABOLIC-MODEL): PWY-6151-GS
Organism: Phycisphaera mikurensis
4 reactions and 2 genes.

reaction | equation | compartment | EC | gene rule | PMID
rxn03052_c0: 5-Methyltetrahydropteroyltri-L-glutamate:L-homocysteine S-methyltransferase | Homocysteine + 5-Methyltetrahydropteroyltri-L-glutamate -> L-Methionine + Tetrahydropteroyltri-L-glutamate | cytosol | 2.1.1.14 | - | -
rxn00126_c0: ATP:L-methionine S-adenosyltransferase | H2O + ATP + L-Methionine -> H+ + Phosphate + PPi + S-Adenosyl-L-methionine | cytosol | 2.5.1.6, 2.4.2.13 | NC_017080_1_2919184_2920431 | -
rxn16206_c0: 5-methyltetrahydropteroyltri-L-glutamate:L-selenohomocysteine Se-methyltransferase | 5-Methyltetrahydropteroyltri-L-glutamate + Selenohomocysteine <-> Tetrahydropteroyltri-L-glutamate + Selenomethionine | cytosol | 2.1.1.13 | NC_017080_1_1707839_1704177 | -
rxn03264_c0: ATP:L-selenomethione S-adenosyltransferase | H2O + ATP + Selenomethionine -> H+ + Phosphate + PPi + Se-Adenosylselenomethionine | cytosol | 2.5.1.6, 2.4.2.13 | NC_017080_1_2919184_2920431 | -

Genes: NC_017080_1_2919184_2920431, NC_017080_1_1707839_1704177